One subsystem of Path2Models BMID000000141210, a genome-scale metabolic model of Fibrobacter succinogenes (strain ATCC 19169 / S85): 2 reactions and 1 gene.
The model assigns no subsystems; reactions are grouped by the KEGG pathway of their KEGG reaction, so a group may be only a fragment of its pathway. Arrows are two-way because the pipeline did not curate directions.

1. retinol:NAD+ oxidoreductase, EC 1.1.1.1, 1.1.1.105
   H(+) + NADH(2-) + retinal <=> all-trans-retinol + NAD(+)  (intracellular)
   Genes: Fisuc_1458

2. retinol: NADP+ oxidoreductase, EC 1.1.1.-, 1.1.1.105, 1.1.1.300
   H(+) + retinal + NADPH <=> all-trans-retinol + NADP(+)  (intracellular)
   Genes: Fisuc_1458

Subsystem: Retinol metabolism